trehalose biosynthesis I in an organism or community that the file does not name
Subsystem of BO (cumbof/muODE), a genome-scale metabolic model of an organism or community that the file does not name. It holds 3 reactions and 1 gene.

1. UDPglucose:D-glucose-6-phosphate 1-alpha-D-glucosyltransferase, EC 2.4.1.15
   UDP-glucose + D-glucose-6-phosphate ⇌ UDP + Trehalose 6-phosphate  (cytosol)
   Genes: CP012938_1_2381

2. UDP-glucose:D-glucose-6-phosphate 1-alpha-D-glucosyltransferase, EC 2.4.1.15
   UDP-glucose + beta-D-Glucose 6-phosphate ⇌ UDP + Trehalose 6-phosphate  (cytosol)
   Genes: CP012938_1_2381

3. UDPglucose:D-glucose-6-phosphate 1-alpha-D-glucosyltransferase, EC 2.4.1.15
   UDP-glucose + 6-O-phosphonato-alpha-D-glucopyranose ⇌ UDP + Trehalose 6-phosphate  (cytosol)
   Genes: CP012938_1_2381